Path2Models BMID000000140724: Glycolysis / Gluconeogenesis
Organism: Bacillus amyloliquefaciens subsp. plantarum CAU B946
42 reactions and 47 genes.
The model assigns no subsystems; reactions are grouped by the KEGG pathway of their KEGG reaction, so a group may be only a fragment of its pathway. Arrows are two-way because the pipeline did not curate directions.

- D-fructofuranose 1,6-bisphosphate(4-) ⇌ D-glyceraldehyde 3-phosphate + glycerone phosphate in the intracellular. D-fructose-1,6-bisphosphate D-glyceraldehyde-3-phosphate-lyase (glycerone-phosphate-forming) (EC 4.1.2.13), encoded by BACAU_3462.
- H(+) + NADH(2-) + 3-phosphonato-D-glyceroyl phosphate(4-) ⇌ D-glyceraldehyde 3-phosphate + NAD(+) + phosphate in the intracellular. D-glyceraldehyde-3-phosphate:NAD+ oxidoreductase (phosphorylating) (EC 1.2.1.12, 1.2.1.13, 1.2.1.59), encoded by BACAU_2623 or BACAU_3156.
- glycerone phosphate ⇌ D-glyceraldehyde 3-phosphate in the intracellular. D-glyceraldehyde-3-phosphate aldose-ketose-isomerase (EC 5.3.1.1), encoded by BACAU_3154.
- H(+) + 3-phosphonato-D-glyceroyl phosphate(4-) + NADPH ⇌ NADP(+) + D-glyceraldehyde 3-phosphate + phosphate in the intracellular. D-glyceraldehyde-3-phosphate:NADP+ oxidoreductase (phosphorylating) (EC 1.2.1.13, 1.2.1.59), encoded by BACAU_2623 or BACAU_3156.
- H(+) + NADPH + acetaldehyde ⇌ ethanol + NADP(+) in the intracellular. Ethanol:NADP+ oxidoreductase (EC 1.1.1.1, 1.1.1.184, 1.1.1.191, 1.1.1.2, 1.1.1.21, 1.1.1.215, 1.1.1.263, 1.1.1.265, 1.1.1.283, 1.1.1.71, 1.1.1.72, 1.1.1.79, 1.1.1.91), encoded by BACAU_0296 or BACAU_0505 or BACAU_1710.
- H(+) + NADH(2-) + acetaldehyde ⇌ ethanol + NAD(+) in the intracellular. ethanol:NAD+ oxidoreductase (EC 1.1.1.1, 1.1.1.6, 1.1.1.71, 1.1.1.78), encoded by BACAU_0296 or BACAU_0505 or BACAU_1710.
- 2 H(+) + 2 ferrocytochrome c + acetaldehyde ⇌ 2 ferricytochrome c + ethanol in the intracellular. ethanol:cytochrome c oxidoreductase (EC 1.1.2.8), encoded by BACAU_0296 or BACAU_0505 or BACAU_1710.
- 2 H(+) + 2 a reduced cytochrome cL + acetaldehyde ⇌ ethanol + 2 Cytochrome cL in the intracellular. ethanol:cytochrome c oxidoreductase (EC 1.1.2.7), encoded by BACAU_0296 or BACAU_0505 or BACAU_1710.
- H(+) + NADH(2-) + pyruvate ⇌ (S)-lactate + NAD(+) in the intracellular. (S)-Lactate:NAD+ oxidoreductase (EC 1.1.1.27), encoded by BACAU_0272.
- H(+) + NADH(2-) + Enzyme N6-(lipoyl)lysine ⇌ dihydrolipoylprotein + NAD(+) in the intracellular. enzyme N6-(dihydrolipoyl)lysine:NAD+ oxidoreductase (EC 1.8.1.4), encoded by BACAU_0809 or BACAU_1419 or BACAU_2247 or BACAU_1912 or BACAU_1913 or BACAU_2244 or BACAU_2245 or BACAU_2246 or BACAU_0806 or BACAU_0807 or BACAU_0808 or BACAU_1416 or BACAU_1417 or BACAU_1418.
- dihydrolipoylprotein + acetyl-CoA(4-) ⇌ CoA + [Dihydrolipoyllysine-residue acetyltransferase] S-acetyldihydrolipoyllysine in the intracellular. acetyl-CoA:enzyme N6-(dihydrolipoyl)lysine S-acetyltransferase (EC 2.3.1.12), encoded by BACAU_0808 or BACAU_1418 or BACAU_0806 or BACAU_0807 or BACAU_0809 or BACAU_1416 or BACAU_1417 or BACAU_1419 or BACAU_2247.
- H(+) + [Dihydrolipoyllysine-residue acetyltransferase] S-acetyldihydrolipoyllysine + Thiamine diphosphate ⇌ 2-Hydroxyethyl-ThPP + Enzyme N6-(lipoyl)lysine in the intracellular. R03270 (EC 1.2.4.1), encoded by BACAU_0806 or BACAU_0807 or BACAU_1416 or BACAU_1417 or BACAU_0808 or BACAU_0809 or BACAU_1418 or BACAU_1419 or BACAU_2247.
- H(+) + H(+) + pyruvate + Thiamine diphosphate ⇌ CO(2) + 2-Hydroxyethyl-ThPP in the intracellular. pyruvate:thiamin diphosphate acetaldehydetransferase (decarboxylating) (EC 1.2.4.1, 2.2.1.6, 4.1.1.1), encoded by BACAU_0806 or BACAU_0807 or BACAU_1416 or BACAU_1417 or BACAU_2553 or BACAU_2554 or BACAU_3348 or BACAU_0808 or BACAU_0809 or BACAU_1418 or BACAU_1419 or BACAU_2247.
- CO(2) + ADP + phosphoenolpyruvate ⇌ ATP + oxaloacetate in the intracellular. ATP:oxaloacetate carboxy-lyase (transphosphorylating;phosphoenolpyruvate-forming) (EC 4.1.1.49), encoded by BACAU_2770.
- H(+) + oxaloacetate + GTP ⇌ CO(2) + GDP(2-) + phosphoenolpyruvate in the intracellular. GTP:oxaloacetate carboxy-lyase (adding GTP;phosphoenolpyruvate-forming) (EC 4.1.1.32), encoded by BACAU_2770.
- H(+) + CO(2) + reduced ferredoxin + acetyl-CoA(4-) ⇌ CoA + oxidized ferredoxin + pyruvate in the intracellular. pyruvate:ferredoxin 2-oxidoreductase (CoA-acetylating) (EC 1.2.7.-, 1.2.7.1), encoded by BACAU_0806 or BACAU_0807 or BACAU_0808 or BACAU_0809 or BACAU_1416 or BACAU_1417 or BACAU_1418 or BACAU_1419 or BACAU_2247.
- pyruvate + ATP ⇌ H(+) + ADP + phosphoenolpyruvate in the intracellular. ATP:pyruvate 2-O-phosphotransferase (EC 2.7.1.40), encoded by BACAU_2640 or BACAU_2097 or BACAU_0823 or BACAU_1707 or BACAU_3262.
- H2O + phosphoenolpyruvate ⇌ 2-phospho-D-glycerate in the intracellular. 2-phospho-D-glycerate hydro-lyase (phosphoenolpyruvate-forming) (EC 4.2.1.11), encoded by BACAU_3152.
- 3-phospho-D-glycerate ⇌ 2-phospho-D-glycerate in the intracellular. 2-Phospho-D-glycerate 2,3-phosphomutase (EC 5.4.2.1, 5.4.2.4), encoded by BACAU_3153.
- H(+) + CO(2) + phosphoenolpyruvate + IDP ⇌ ITP(3-) + oxaloacetate in the intracellular. ITP:oxaloacetate carboxy-lyase (adding ITP; phosphoenolpyruvate-forming) (EC 4.1.1.32, 4.1.1.49), encoded by BACAU_2770.
- H(+) + D-fructofuranose 1,6-bisphosphate(4-) + ADP ⇌ ATP + beta-D-fructofuranose 6-phosphate(2-) in the intracellular. ATP:D-fructose-6-phosphate 1-phosphotransferase (EC 2.7.1.11), encoded by BACAU_2641 or BACAU_3459 or BACAU_3714.
- H2O + D-fructofuranose 1,6-bisphosphate(4-) ⇌ beta-D-fructofuranose 6-phosphate(2-) + phosphate in the intracellular. D-Fructose-1,6-bisphosphate 1-phosphohydrolase (EC 3.1.3.11), encoded by BACAU_3459 or BACAU_3714 or BACAU_2641.
- beta-D-fructofuranose 6-phosphate(2-) ⇌ alpha-D-glucose 6-phosphate(2-) in the intracellular. alpha-D-Glucose 6-phosphate ketol-isomerase (EC 5.3.1.9), encoded by BACAU_2870.
- 2 H(+) + alpha-D-glucose 6-phosphate(2-) + Protein histidine ⇌ D-glucopyranose + Protein N(pi)-phospho-L-histidine in the intracellular. Protein-N(pai)-phosphohistidine:sugar N(pai)-phosphotransferase (EC 2.7.1.69), encoded by BACAU_2046.
- 2 H(+) + arbutin 6-phosphate + Protein histidine ⇌ hydroquinone O-beta-D-glucopyranoside + Protein N(pi)-phospho-L-histidine in the intracellular. Protein-N(pai)-phosphohistidine:sugar N(pai)-phosphotransferase (EC 2.7.1.69), encoded by BACAU_0814 or BACAU_2046.
- 2 H(+) + salicin-6-phosphate + Protein histidine ⇌ salicin + Protein N(pi)-phospho-L-histidine in the intracellular. Protein-N(pai)-phosphohistidine:sugar N(pai)-phosphotransferase (EC 2.7.1.69), encoded by BACAU_2046.
- alpha-D-glucose 6-phosphate(2-) ⇌ alpha-D-glucose 1-phosphate(2-) in the intracellular. alpha-D-Glucose 1-phosphate 1,6-phosphomutase (EC 5.4.2.10, 5.4.2.2, 5.4.2.5, 5.4.2.6, 5.4.2.8), encoded by BACAU_0917.
- alpha-D-glucose 6-phosphate(2-) ⇌ beta-D-glucose 6-phosphate(2-) in the intracellular. alpha-D-Glucose 6-phosphate ketol-isomerase (EC 5.1.3.15, 5.3.1.9), encoded by BACAU_2870.
- beta-D-fructofuranose 6-phosphate(2-) ⇌ beta-D-glucose 6-phosphate(2-) in the intracellular. D-glucose-6-phosphate aldose-ketose-isomerase (EC 5.3.1.9), encoded by BACAU_2870.
- H(+) + beta-D-glucose 6-phosphate(2-) + ADP ⇌ beta-D-glucose + ATP in the intracellular. ATP:beta-D-glucose 6-phosphotransferase (EC 2.7.1.1, 2.7.1.2), encoded by BACAU_2330.
- beta-D-glucose + an oligophosphate ⇌ an oligophosphate + beta-D-glucose 6-phosphate(2-) in the intracellular. Polyphosphate:D-glucose 6-phosphotransferase (EC 2.7.1.63), encoded by BACAU_2330.
- an oligophosphate + alpha-D-glucose ⇌ an oligophosphate + alpha-D-glucose 6-phosphate(2-) in the intracellular. Polyphosphate:D-glucose 6-phosphotransferase (EC 2.7.1.63), encoded by BACAU_2330.
- H(+) + alpha-D-glucose 6-phosphate(2-) + ADP ⇌ ATP + alpha-D-glucose in the intracellular. ATP:alpha-D-glucose 6-phosphotransferase (EC 2.7.1.1, 2.7.1.2), encoded by BACAU_2330.
- H2O + alpha-D-glucose 6-phosphate(2-) ⇌ phosphate + alpha-D-glucose in the intracellular. alpha-D-Glucose 6-phosphate phosphohydrolase (EC 3.1.3.9), encoded by BACAU_2330.
- H(+) + AMP + alpha-D-glucose 6-phosphate(2-) ⇌ ADP + alpha-D-glucose in the intracellular. ADP:D-glucose 6-phosphotransferase (EC 2.7.1.147), encoded by BACAU_2330.
- H2O + arbutin 6-phosphate ⇌ hydroquinone + beta-D-glucose 6-phosphate(2-) in the intracellular. Arbutin 6-phosphate glucohydrolase (EC 3.2.1.86), encoded by BACAU_1937 or BACAU_3597 or BACAU_3612.
- H2O + salicin-6-phosphate ⇌ salicyl alcohol + beta-D-glucose 6-phosphate(2-) in the intracellular. Salicin 6-phosphate glucohydrolase (EC 3.2.1.86), encoded by BACAU_1937 or BACAU_3597 or BACAU_3612.
- H(+) + AMP + beta-D-glucose 6-phosphate(2-) ⇌ beta-D-glucose + ADP in the intracellular. ADP:D-glucose 6-phosphotransferase (EC 2.7.1.147), encoded by BACAU_2330.
- H(+) + AMP + D-fructofuranose 1,6-bisphosphate(4-) ⇌ ADP + beta-D-fructofuranose 6-phosphate(2-) in the intracellular. ADP:D-fructose-6-phosphate 1-phosphotransferase (EC 2.7.1.146), encoded by BACAU_2641 or BACAU_3459 or BACAU_3714.
- 3-phosphonato-D-glyceroyl phosphate(4-) + ADP ⇌ 3-phospho-D-glycerate + ATP in the intracellular. ATP:3-phospho-D-glycerate 1-phosphotransferase (EC 2.7.2.3), encoded by BACAU_3155.
- diphosphate(3-) + AMP + acetyl-CoA(4-) ⇌ CoA + acetate + ATP in the intracellular. Acetate:CoA ligase (AMP-forming) (EC 6.2.1.1), encoded by BACAU_2667 or BACAU_2696.
- CoA + acetate + ATP ⇌ acetyl-CoA(4-) + ADP + phosphate in the intracellular. Acetate:CoA ligase (ADP-forming) (EC 6.2.1.13), encoded by BACAU_2667 or BACAU_2696.